One subsystem of AGORA2 Klebsiella pneumoniae subsp pneumoniae ST258 490, a genome-scale metabolic model of Klebsiella pneumoniae subsp pneumoniae ST258 490, version 2.01: 46 reactions and 98 genes.
Reactions are grouped by the subsystem they have in other AGORA2 strains.

1. 1-Pyrroline-4-hydroxy-2-carboxylate aminohydrolase (decyclizing), EC 3.5.4.22
   1-Pyrroline-4-hydroxy-2-carboxylate + Water + proton <-> 2,5-Dioxopentanoate + Ammonium  (cytoplasm)
   Genes: WP_004152032.1 or B333_RS0109435

2. trans-4-Hydroxy-L-proline 2-epimerase, EC 5.1.1.8
   trans-4-hydroxy-L-proline <-> cis-4-Hydroxy-D-proline  (cytoplasm)
   Genes: WP_002912648.1

3. 5-deoxyadenosine nuclosidase
   5-Deoxyadenosine + Water -> 5-deoxyribose + Adenine  (cytoplasm)

4. N-acetylornithine carbamoyltransferase, EC 2.1.3.9
   N(2)-acetyl-L-ornithine + Carbamoyl phosphate -> N-Acetyl-L-citrulline + hydrogenphosphate  (cytoplasm)
   Genes: WP_002913734.1 or B333_RS0110135 or WP_002916513.1 or WP_002895753.1 or WP_002893603.1 or B333_RS0116680 or WP_002895757.1 or WP_002893604.1

5. Trans-aconitate methyltransferase, EC 2.1.1.144
   trans-Aconitate + S-Adenosyl-L-methionine -> E-3-carboxy-2-pentenedioate 6-methyl ester + S-Adenosyl-L-homocysteine  (cytoplasm)
   Genes: B333_RS0104405 or WP_004151628.1

6. S-Adenosyl-L-methionine:[myelin-basic-protein]-arginine N-omega methyltransferase
   S-Adenosyl-L-methionine + [Myeline basic protein] L-arginine <-> S-Adenosyl-L-homocysteine + proton + [Myeline basic protein] N(omega)-methyl-L-arginine  (cytoplasm)
   Genes: WP_002894756.1 or WP_004151753.1

7. acetylornithine transaminase, EC 2.6.1.11
   N(2)-acetyl-L-ornithine + 2-Oxoglutarate <-> 2-acetamido-5-oxopentanoate + L-glutamate  (cytoplasm)
   Genes: 1212766.3.2247_7.peg

8. glutamate 5-kinase, EC 2.7.2.11
   ATP + L-glutamate -> ADP + L-Glutamate 5-phosphate  (cytoplasm)
   Genes: 1212766.3.5067.peg

9. Glutamate-5-semialdehyde dehydrogenase, reversible, EC 1.2.1.41
   L-Glutamate 5-phosphate + proton + Nicotinamide adenine dinucleotide phosphate - reduced <-> L-Glutamate 5-semialdehyde + Nicotinamide adenine dinucleotide phosphate + hydrogenphosphate  (cytoplasm)
   Genes: 1212766.3.5068.peg

10. ornithine transacetylase, EC 2.3.1.35
   N(2)-acetyl-L-ornithine + L-glutamate <-> N-acetyl-L-glutamate(2-) + Ornithine  (cytoplasm)
   Genes: 1212766.3.2248_17.peg or 1212766.3.997_17.peg

11. acetylglutamate kinase, EC 2.7.2.8
   N-acetyl-L-glutamate(2-) + ATP -> N-acetyl-L-gamma-glutamyl phosphate(3-) + ADP  (cytoplasm)
   Genes: B333_RS0111085 or WP_002883014.1 or WP_002883014.1 or B333_RS0111085

12. L-Arginine:glycine amidinotransferase
   4-Aminobutanoate + L-arginine <-> 4-Guanidinobutanoate + Ornithine  (cytoplasm)
   Genes: WP_002913732.1 or B333_RS0111115 or B333_RS0113180 or WP_002887897.1 or B333_RS0116675

13. 4-Guanidinobutanoate amidinohydrolase
   4-Guanidinobutanoate + Water <-> 4-Aminobutanoate + Urea  (cytoplasm)
   Genes: B333_RS0108125 or B333_RS0123320 or WP_002894156.1 or WP_002920241.1 or B333_RS0106075

14. urease, EC 3.5.1.5
   Water + 2 proton + Urea -> Carbon dioxide + 2 Ammonium  (cytoplasm)
   Genes: (B333_RS0101845 and B333_RS0101855 and B333_RS0101850) or ((B333_RS0101835 or WP_004150924.1) and (B333_RS0101860 or WP_002916869.1) and (B333_RS0101830 or WP_002916877.1) and B333_RS0101840)

15. Adenosylmethionine Decarboxylase, EC 4.1.1.50
   S-Adenosyl-L-methionine + proton -> S-Adenosylmethioninamine + Carbon dioxide  (cytoplasm)
   Genes: B333_RS0109935

16. allophanate hydrolase, EC 3.5.1.54
   Allophanate + Water + 3 proton -> 2 Carbon dioxide + 2 Ammonium  (cytoplasm)
   Genes: B333_RS0114000 and B333_RS0113995

17. amidase, EC 3.5.1.4
   4-Guanidinobutanamide + Water -> 4-Guanidinobutanoate + Ammonium  (cytoplasm)
   Genes: B333_RS0124640 or B333_RS0113725

18. amidase, EC 3.5.1.4
   Water + 2-Phenylacetamide -> Ammonium + phenylacetate  (cytoplasm)
   Genes: B333_RS0124640 or B333_RS0113725

19. amidase, EC 3.5.1.4
   Acetamide + Water -> Acetate + Ammonium  (cytoplasm)
   Genes: B333_RS0124640 or B333_RS0113725

20. amidase, EC 3.5.1.4
   Acrylamide + Water -> acrylate + Ammonium  (cytoplasm)
   Genes: B333_RS0113725 or B333_RS0124640

21. arginine decarboxylase, EC 4.1.1.19
   L-arginine + proton -> agmatinium(2+) + Carbon dioxide  (cytoplasm)
   Genes: B333_RS0110230 or WP_002916576.1

22. agmatinase, EC 3.5.3.11
   agmatinium(2+) + Water -> Putrescine + Urea  (cytoplasm)
   Genes: WP_002916572.1 or B333_RS0110225 or WP_004151024.1

23. Spermidine:putrescine 4-aminobutyltransferase
   Putrescine + Spermidine <-> trimethylenediaminium + Homospermidine  (cytoplasm)
   Genes: B333_RS0111160

24. Putrescine:putrescine 4-aminobutyltransferase (ammonia-forming)
   2 Putrescine <-> Homospermidine + Ammonium  (cytoplasm)
   Genes: B333_RS0111160

25. Putrescine Transaminase, EC 2.6.1.29
   2-Oxoglutarate + Putrescine -> 4-Aminobutanal + L-glutamate  (cytoplasm)
   Genes: B333_RS0101665 or WP_004174227.1

26. Arginine racemase
   L-arginine <-> D-arginine  (cytoplasm)
   Genes: B333_RS0103760 or B333_RS0112400

27. Arginine succinyltransferase, EC 2.3.1.109
   L-arginine + Succinyl-CoA -> Coenzyme A + proton + N2-Succinyl-L-arginine  (cytoplasm)
   Genes: WP_002902981.1 or WP_002901491.1 or B333_RS0118670 or B333_RS0108660

28. Succinylarginine dihydrolase, EC 2.6.1.69
   2 Water + 2 proton + N2-Succinyl-L-arginine -> Carbon dioxide + 2 Ammonium + N2-Succinyl-L-ornithine  (cytoplasm)
   Genes: B333_RS0118680 or WP_002903055.1 or WP_002901534.1 or B333_RS0108650

29. Succinylornithine transaminase, EC 2.6.1.81
   2-Oxoglutarate + N2-Succinyl-L-ornithine -> L-glutamate + N2-Succinyl-L-glutamate 5-semialdehyde  (cytoplasm)
   Genes: B333_RS0118665 or B333_RS0108665

30. Succinylglutamic semialdehyde dehydrogenase, EC 1.2.1.71
   Water + Nicotinamide adenine dinucleotide + N2-Succinyl-L-glutamate 5-semialdehyde -> 2 proton + Nicotinamide adenine dinucleotide - reduced + N2-Succinyl-L-glutamate  (cytoplasm)
   Genes: B333_RS0108655 or B333_RS0118675

31. Succinylglutamate desuccinylase, EC 3.5.1.96
   Water + N2-Succinyl-L-glutamate -> L-glutamate + Succinate  (cytoplasm)
   Genes: B333_RS0108645 or WP_002903056.1 or WP_002901538.1 or B333_RS0118685 or WP_002903056.1 or WP_002901538.1 or B333_RS0108645 or B333_RS0118685

32. Creatinine iminohydrolase
   creatinine + Water + proton <-> N-Methylhydantoin + Ammonium  (cytoplasm)
   Genes: B333_RS0108375 or WP_002901778.1

33. L-Erythro-4-Hydroxyglutamate:2-Oxoglutarate Aminotransferase, EC 2.6.1.1
   2-Oxoglutarate + erythro-4-hydroxy-L-glutamate(1-) -> 4-hydroxy-2-oxoglutarate(2-) + L-glutamate  (cytoplasm)
   Genes: B333_RS0117530 or B333_RS0125020 or B333_RS0108885 or B333_RS0114565 or B333_RS0125015

34. 2-dehydro-3-deoxy-phosphogluconate aldolase, EC 4.1.2.14
   4-hydroxy-2-oxoglutarate(2-) <-> glyoxylate + Pyruvate  (cytoplasm)
   Genes: ((B333_RS0118400 or B333_RS0102560) and B333_RS0102560) or B333_RS0102560 or B333_RS0118400

35. gamma-glutamyl-gamma aminobutyric acid dehydrogenase, EC 1.2.1.-
   gamma-glutamyl-gamma-butyraldehyde + Water + Nicotinamide adenine dinucleotide phosphate <-> gamma-glutamyl-gamma aminobutyric acid + 2 proton + Nicotinamide adenine dinucleotide phosphate - reduced  (cytoplasm)
   Genes: B333_RS0124255 or WP_002905425.1 or B333_RS0106735 or B333_RS0106325 or WP_002920570.1 or WP_002913227.1

36. Gamma-glutamyl-gamma aminobutyric acid dehydrogenase, NAD, EC 1.2.1.-
   gamma-glutamyl-gamma-butyraldehyde + Water + Nicotinamide adenine dinucleotide <-> gamma-glutamyl-gamma aminobutyric acid + 2 proton + Nicotinamide adenine dinucleotide - reduced  (cytoplasm)
   Genes: B333_RS0124255 or WP_002905425.1 or B333_RS0106735 or B333_RS0106325 or WP_002913227.1 or WP_002920570.1

37. methylthioadenosine nucleosidase, EC 3.2.2.16
   5-Methylthioadenosine + Water -> 5-Methylthio-D-ribose + Adenine  (cytoplasm)
   Genes: B333_RS0110905 and B333_RS0110905

38. 5-methylthioribose kinase, EC 2.7.1.100
   5-Methylthio-D-ribose + ATP -> 5-Methylthio-5-deoxy-D-ribose 1-phosphate + ADP + proton  (cytoplasm)
   Genes: B333_RS0123350

39. 5-Methylthioribose-1-Phosphate Isomerase, EC 5.3.1.23
   5-Methylthio-5-deoxy-D-ribose 1-phosphate <-> 5-Methylthio-5-deoxy-D-ribulose 1-phosphate  (cytoplasm)
   Genes: B333_RS0123345

40. 5-Methylthio-5-Deoxy-D-Ribulose 1-Phosphate Dehydratase, EC 4.2.1.109
   5-Methylthio-5-deoxy-D-ribulose 1-phosphate -> 2,3-diketo-5-methylthio-1-phosphopentane + Water  (cytoplasm)
   Genes: B333_RS0113850

41. L-ProlineNADP+ 5-oxidoreductase, EC 1.5.1.2
   Nicotinamide adenine dinucleotide phosphate + L-proline <-> 1-Pyrroline-5-carboxylate + 2 proton + Nicotinamide adenine dinucleotide phosphate - reduced  (cytoplasm)
   Genes: WP_002890227.1 or B333_RS0121175

42. L-ProlineNAD+ 5-Oxidoreductase, EC 1.5.1.2, 1.5.99.8
   Nicotinamide adenine dinucleotide + L-proline -> 1-Pyrroline-5-carboxylate + 2 proton + Nicotinamide adenine dinucleotide - reduced  (cytoplasm)
   Genes: B333_RS0121175 or WP_002890227.1

43. Glutathionylspermidine amidase, EC 3.5.1.78
   Glutathionylspermidine + Water -> Reduced glutathione + Spermidine  (cytoplasm)
   Genes: B333_RS0102105 or B333_RS0121785

44. Glutathionylspermidine synthetase, EC 6.3.1.8
   ATP + Reduced glutathione + Spermidine -> ADP + Glutathionylspermidine + proton + hydrogenphosphate  (cytoplasm)
   Genes: B333_RS0102105

45. Spermidine acetyltransferase, EC 2.3.1.57
   Acetyl-CoA + Spermidine -> N(1)-acetylspermidinium(2+) + Coenzyme A + proton  (cytoplasm)
   Genes: B333_RS0122725 or WP_002903719.1

46. Spermidine acetyltransferase (N8), EC 2.3.1.57, 2.6.1.29
   Acetyl-CoA + Spermidine -> Coenzyme A + proton + N(8)-acetylspermidinium(2+)  (cytoplasm)
   Genes: WP_002903719.1 or B333_RS0122725

Subsystem: Arginine and proline metabolism